Glutamate metabolism in Mycobacterium abscessus 5S 0817
Subsystem of AGORA2 Mycobacterium abscessus 5S 0817, a genome-scale metabolic model of Mycobacterium abscessus 5S 0817, version 2.01. It holds 10 reactions and 15 genes.
Reactions are grouped by the subsystem they have in other AGORA2 strains.

reaction | equation | compartment | EC | gene rule | PMID
GLUR: glutamate racemase | D-Glutamate <=> L-glutamate | cytoplasm | 5.1.1.3 | 1001735.3.478.peg | -
GLNS: Glutamine Synthetase | ATP + L-glutamate + Ammonium => ADP + L-glutamine + H+ + phosphate | cytoplasm | 6.3.1.2 | 1001735.3.856_18.peg or 1001735.3.873_18.peg | -
GLUOX: L-Glutamate:NADP+ oxidoreductase (transaminating) | 2 L-glutamate + NADP+ <=> 2-Oxoglutarate + L-glutamine + H+ + NADPH | cytoplasm | 1.4.1.13 | HJ75_RS06495 and (HJ75_RS06500 or HJ75_RS18760) | -
ABTA: 4-aminobutyrate transaminase | 4-Aminobutanoate + 2-Oxoglutarate => L-glutamate + Succinic semialdehyde | cytoplasm | 2.6.1.19 | HJ75_RS10195 or HJ75_RS03265 | -
GLUDC: Glutamate Decarboxylase | L-glutamate + H+ => 4-Aminobutanoate + CO2 | cytoplasm | 4.1.1.15 | HJ75_RS12820 | -
GLUDxi: glutamate dehydrogenase (NAD) | L-glutamate + H2O + NAD+ => 2-Oxoglutarate + H+ + NADH + Ammonium | cytoplasm | 1.4.1.4 | 1001735.3.573_7.peg | -
GLUDy: glutamate dehydrogenase (NADP) | L-glutamate + H2O + NADP+ <=> 2-Oxoglutarate + H+ + NADPH + Ammonium | cytoplasm | 1.4.1.4 | 1001735.3.2662_8.peg | -
GLUSx: glutamate synthase (NADH2) | 2-Oxoglutarate + L-glutamine + H+ + NADH => 2 L-glutamate + NAD+ | cytoplasm | 1.4.1.13 | 1001735.3.1352_1.peg or 1001735.3.3908_1.peg or 1001735.3.3909_2.peg | -
P5CD: 1-pyrroline-5-carboxylate dehydrogenase | 1-Pyrroline-5-carboxylate + 2 H2O + NAD+ => L-glutamate + H+ + NADH | cytoplasm | 1.5.1.12 | HJ75_RS23805 | -
PUTA3: 1-pyrroline-5-carboxylate dehydrogenase | L-Glutamate 5-semialdehyde + H2O + NAD+ => L-glutamate + 2 H+ + NADH | cytoplasm | 1.5.1.12 | HJ75_RS23805 | -